Cardiolipin Biosynthesis CL(i-13:0/14:0/i-19:0/a-25:0) (SMP0310746, PW316403)

Organism: Mus musculus
Category: Metabolite Pathway / Metabolic
Propagated by homology from PW233351

Description
Cardiolipin (CL) is an important component of the inner mitochondrial membrane where it constitutes about 20% of the total lipid composition. It is essential for the optimal function of numerous enzymes that are involved in mitochondrial energy metabolism (Wikipedia). Cardiolipin biosynthesis occurs mainly in the mitochondria, but there also exists an alternative synthesis route for CDP-diacylglycerol that takes place in the endoplasmic reticulum. This second route may supplement this pathway. All membrane-localized enzymes are coloured dark green in the image. First, dihydroxyacetone phosphate (or glycerone phosphate) from glycolysis is used by the cytosolic enzyme glycerol-3-phosphate dehydrogenase [NAD(+)] to synthesize sn-glycerol 3-phosphate. Second, the mitochondrial outer membrane enzyme glycerol-3-phosphate acyltransferase esterifies an acyl-group to the sn-1 position of sn-glycerol 3-phosphate to form 1-acyl-sn-glycerol 3-phosphate (lysophosphatidic acid or LPA). Third, the enzyme 1-acyl-sn-glycerol-3-phosphate acyltransferase converts LPA into phosphatidic acid (PA or 1,2-diacyl-sn-glycerol 3-phosphate) by esterifying an acyl-group to the sn-2 position of the glycerol backbone. PA is then transferred to the inner mitochondrial membrane to continue cardiolipin synthesis. Fourth, magnesium-dependent phosphatidate cytidylyltransferase catalyzes the conversion of PA into CDP-diacylglycerol. Fifth, CDP-diacylglycerol--glycerol-3-phosphate 3-phosphatidyltransferase synthesizes phosphatidylglycerophosphate (PGP). Sixth, phosphatidylglycerophosphatase and protein-tyrosine phosphatase dephosphorylates PGP to form phosphatidylglycerol (PG). Last, cardiolipin synthase catalyzes the synthesis of cardiolipin by transferring a phosphatidyl group from a second CDP-diacylglycerol to PG. It requires a divalent metal cation cofactor.

Reactions among these elements
1. Dihydroxyacetone phosphate + NADH => Glycerol 3-phosphate + NAD; catalysed by Glycerol-3-phosphate dehydrogenase [NAD(+)], cytoplasmic (Gpd1)
2. Isotridecanoyl-CoA + Glycerol 3-phosphate => Coenzyme A + LysoPA(i-13:0/0:0); catalysed by Glycerol-3-phosphate acyltransferase

Proteins
Glycerol-3-phosphate dehydrogenase [NAD(+)], cytoplasmic (Gpd1, P13707); Glycerol-3-phosphate dehydrogenase [NAD(+)], cytoplasmic (Gpd1, Q5DTS5); 1-Acyl-sn-glycerol-3-phosphate acyltransferase epsilon (Agpat5, Q9D1E8); 1-acyl-sn-glycerol-3-phosphate acyltransferase epsilon (Agpat5, Q8CGN6); Phosphatidate cytidylyltransferase 2 (Cds2, Q99L43); Phosphatidate cytidylyltransferase 2 (Cds2, Q6NSU1); CDP-diacylglycerol--glycerol-3-phosphate 3-phosphatidyltransferase, mitochondrial (Pgs1, Q8BHF7); CDP-diacylglycerol--glycerol-3-phosphate 3-phosphatidyltransferase, mitochondrial (Pgs1, Q8R4R7); Phosphatidylglycerophosphatase and protein-tyrosine phosphatase 1 (Ptpmt1, Q66GT5); Phosphatidylglycerophosphatase and protein-tyrosine phosphatase 1 (Ptpmt1, Q9D622); Glycerol-3-phosphate acyltransferase; Cardiolipin synthase

Genes in the diagram
Gpam, Crls1

Metabolites
CDP-DG(i-19:0/a-25:0); Coenzyme A; Cytidine monophosphate; Cytidine triphosphate; Dihydroxyacetone phosphate; Glycerol 3-phosphate; Hydrogen Ion; Isotridecanoyl-CoA; LysoPA(i-13:0/0:0); NAD; NADH; PG(16:0/16:0); Phosphate; Pyrophosphate; Tetradecanoyl-CoA ; Water

References
PMID 3027100, PMID 3755721, PMID 3015943, PMID 1721057, PMID 16682971, PMID 16141072